One subsystem of EhellemATCC50504 (maureencarey/paradigm), a genome-scale metabolic model of an organism or community that the file does not name: 4 reactions and 8 genes.
The model file names no subsystems; reactions are grouped by the subsystem or pathway that their identifiers have in BiGG, VMH, KEGG or MetaCyc, so a group may be only a fragment of its pathway.

- ATP + 1-phosphatidyl-1D-myo-inositol(1-) → ADP + H+ + 1-phosphatidyl-1D-myo-inositol 3-phosphate(3-) in the cytoplasm. Phosphatidylinositol 3-kinase (EC 2.7.1.137, 2.7.1.154), encoded by EHEL_100590.
- ATP + 1-phosphatidyl-1D-myo-inositol 3-phosphate(3-) → ADP + H+ + 1-phosphatidyl-1D-myo-inositol 3,5-bisphosphate(5-) in the cytoplasm. Phosphatidylinositol 3-phosphate 5-kinase (EC 2.7.1.150), encoded by EHEL_020440 or EHEL_060460 or EHEL_060940 or EHEL_100230.
- H2O + 1-phosphatidyl-1D-myo-inositol 3,4,5-trisphosphate(7-) → Phosphatidylinositol 4,5-bisphosphate + Phosphate in the cytoplasm. Phosphatidylinositol-3,4,5-trisphosphate 3-phosphatase (EC 3.1.3.67), encoded by EHEL_101270.
- H2O + Phosphatidylinositol 4,5-bisphosphate → 1-phosphatidyl-1D-myo-inositol 4-phosphate(3-) + Phosphate in the cytoplasm. Phosphatidylinositol-4,5-bisphosphate 5-phosphatase (EC 3.1.3.36), encoded by EHEL_081400 or EHEL_101390.

Genes: EHEL_020440, EHEL_060460, EHEL_060940, EHEL_100230, EHEL_081400, EHEL_101390, EHEL_100590, EHEL_101270

Subsystem: Inositol phosphate metabolism